One subsystem of AGORA2 Enterococcus faecalis SF100, a genome-scale metabolic model of Enterococcus faecalis SF100, version 2.01: 3 reactions and 2 genes.

1. acetolactate decarboxylase, EC 4.1.1.5
   (S)-2-Acetolactate + H+ => (R)-Acetoin + CO2  (cytosol)
   Genes: UKY_RS10450

2. acetoin dehydrogenase complex, EC 2.3.1.190
   (R)-Acetoin + CoA + NAD+ <=> Acetaldehyde + Acetyl-CoA + H+ + NADH  (cytosol)

3. Butyrate kinase, reversible, EC 2.7.2.7
   ATP + Butyrate <=> ADP + Butanoyl phosphate  (cytosol)
   Genes: UKY_RS12615

Subsystem: Butanoate metabolism